One subsystem of SRR9275564.asm1 (Gibbons-Lab/2021_microbiome_course_data), a genome-scale metabolic model of an organism or community that the file does not name: 5 reactions and 3 genes.
The model file names no subsystems; reactions are grouped by the subsystem or pathway that their identifiers have in BiGG, VMH, KEGG or MetaCyc, so a group may be only a fragment of its pathway.

1. 4 amino 5 hydroxymethyl 2 methylpyrimidine synthetase
   5-amino-1-(5-phospho-D-ribosyl)imidazole + 2 H+ → 4-Amino-5-hydroxymethyl-2-methylpyrimidine + Glycolaldehyde + Phosphate  (cytosol)
   Genes: k141_201_30

2. Thiamin phosphatase, EC 3.1.3.2
   H2O + Thiamin monophosphate → Phosphate + Thiamin  (cytosol)

3. Thiamine diphosphokinase, EC 2.7.6.2
   ATP + Thiamin → AMP + H+ + Thiamine diphosphate  (cytosol)
   Genes: k141_141_23

4. Thiaminase, EC 3.5.99.2
   H2O + Thiamin → 4-Amino-5-hydroxymethyl-2-methylpyrimidine + 4-Methyl-5-(2-hydroxyethyl)-thiazole + H+  (cytosol)

5. Thiazole synthesis from xylulose
   L-Cysteine + 1-deoxy-D-xylulose + Oxidized ferredoxin + L-Tyrosine → 4-Hydroxy-benzyl alcohol + 4-Methyl-5-(2-hydroxyethyl)-thiazole + CO2 + Reduced ferredoxin + H2O + 2 H+ + Ammonium + Pyruvate  (cytosol)
   Genes: k141_201_31

Genes: k141_201_30, k141_201_31, k141_141_23

Subsystem: Thiamine metabolism